Arginine biosynthesis - Mycobacterium tuberculosis BT1
KEGG pathway mtut00220
Organism: Mycobacterium tuberculosis BT1 (Prokaryotes > Bacteria > Actinomycetota > Mycobacterium)
Projected from a reference pathway through KEGG orthologs, so not all of it need apply to this organism.
Class: Metabolism > Amino acid metabolism

[Ornithine-ammonia cycle (module M00978, complete in this genome)]
(1) Ammonia => L-Glutamine. ATP + L-Glutamate + Ammonia <=> ADP + Orthophosphate + L-Glutamine (R00253, EC 6.3.1.2). Catalysed by glutamine synthetase: glnA3 (HKBT1_1967), glnA1 (HKBT1_2341), glnA2 (HKBT1_2343), glnA4 (HKBT1_3005).
(2) L-Glutamine => Carbamoyl phosphate. 2 ATP + L-Glutamine + HCO3- + H2O <=> 2 ADP + Orthophosphate + L-Glutamate + Carbamoyl phosphate (R00575, EC 6.3.5.5). Catalysed by carbamoyl-phosphate synthase large subunit: carB (HKBT1_1473); carbamoyl-phosphate synthase small subunit: carA (HKBT1_1472).
(3) Carbamoyl phosphate => L-Citrulline. Carbamoyl phosphate + L-Ornithine <=> Orthophosphate + L-Citrulline (R01398, EC 2.1.3.3). Catalysed by ornithine carbamoyltransferase: argF (HKBT1_1746).
(4) L-Citrulline => N-(L-Arginino)succinate. ATP + L-Citrulline + L-Aspartate <=> AMP + Diphosphate + N-(L-Arginino)succinate (R01954, EC 6.3.4.5). Catalysed by argininosuccinate synthase: argG (HKBT1_1748).
(5) N-(L-Arginino)succinate => L-Arginine. N-(L-Arginino)succinate <=> Fumarate + L-Arginine (R01086, EC 4.3.2.1). Catalysed by argininosuccinate lyase: argH (HKBT1_1749).
(6) L-Arginine => CO2 + Ammonia. L-Arginine + 2 H2O <=> L-Ornithine + CO2 + 2 Ammonia (R13308, EC 3.5.3.27). Catalysed by arginine dihydrolase: HKBT1_2449.

[Ornithine biosynthesis, glutamate => ornithine (module M00028, complete in this genome)]
(1) L-Glutamate => N-Acetyl-L-glutamate. Acetyl-CoA + L-Glutamate <=> CoA + N-Acetyl-L-glutamate (R00259, EC 2.3.1.1). Catalysed by amino-acid N-acetyltransferase: HKBT1_2891; glutamate N-acetyltransferase / amino-acid N-acetyltransferase: argJ (HKBT1_1743); N-acetylglutamate synthase: HKBT1_0445.
(2) N-Acetyl-L-glutamate => N-Acetyl-L-glutamate 5-phosphate. ATP + N-Acetyl-L-glutamate <=> ADP + N-Acetyl-L-glutamate 5-phosphate (R02649, EC 2.7.2.8). Catalysed by acetylglutamate kinase: argB (HKBT1_1744).
(3) N-Acetyl-L-glutamate 5-phosphate => N-Acetyl-L-glutamate 5-semialdehyde. N-Acetyl-L-glutamate 5-semialdehyde + Orthophosphate + NADP+ <=> N-Acetyl-L-glutamate 5-phosphate + NADPH + H+ (R03443, EC 1.2.1.38). Catalysed by N-acetyl-gamma-glutamyl-phosphate reductase: argC (HKBT1_1742).
(4) N-Acetyl-L-glutamate 5-semialdehyde => N-Acetylornithine. N-Acetylornithine + 2-Oxoglutarate <=> N-Acetyl-L-glutamate 5-semialdehyde + L-Glutamate (R02283, EC 2.6.1.11). Catalysed by acetylornithine/N-succinyldiaminopimelate aminotransferase: argD (HKBT1_1745).
(5) N-Acetylornithine <=> L-Ornithine. N-Acetylornithine + L-Glutamate <=> L-Ornithine + N-Acetyl-L-glutamate (R02282, EC 2.3.1.35). Catalysed by glutamate N-acetyltransferase / amino-acid N-acetyltransferase: argJ.

[Further reactions]
L-Glutamate <=> Ammonia. L-Glutamate + NAD+ + H2O <=> 2-Oxoglutarate + Ammonia + NADH + H+ (R00243, EC 1.4.1.2). Catalysed by glutamate dehydrogenase: gdh (HKBT1_2615).
L-Arginine <=> L-Citrulline. L-Arginine + H2O <=> L-Citrulline + Ammonia (R00552, EC 3.5.3.6). Catalysed by arginine deiminase: arcA (HKBT1_1053).
L-Glutamine => Ammonia. L-Glutamine + H2O <=> L-Glutamate + Ammonia (R00256, EC 3.5.1.2, 6.3.5.5). Catalysed by carbamoyl-phosphate synthase large subunit: carB; carbamoyl-phosphate synthase small subunit: carA; phosphoribosylformylglycinamidine synthase subunit PurQ / glutaminase: purG (HKBT1_0829).
Urea => Ammonia + HCO3-. Urea + 2 H2O <=> HCO3- + 2 Ammonia (R13420, EC 3.5.1.5). Catalysed by urease subunit alpha: ureC (HKBT1_1939); urease subunit beta: ureB (HKBT1_1938); urease subunit gamma: ureA (HKBT1_1937).
2-Oxoglutarate => L-Glutamate. L-Alanine + 2-Oxoglutarate <=> Pyruvate + L-Glutamate (R00258, EC 2.6.1.2). Catalysed by alanine-synthesizing transaminase: aspC (HKBT1_0353).

[Modules complete in this genome]
Ornithine biosynthesis, glutamate => ornithine (M00028)
Arginine biosynthesis, ornithine => arginine (M00844)
Ornithine-ammonia cycle (M00978)
